pyrimidine deoxyribonucleosides degradation in Streptococcus gordonii str. Challis substr. CH1
Subsystem of Generated by homology with MetaCyc database (JunGeng/Microbiota-D3), a genome-scale metabolic model of Streptococcus gordonii str. Challis substr. CH1. It holds 3 reactions and 2 genes.

reaction | equation | compartment | EC | gene rule | PMID
CYTIDEAM-RXN: 2'-deoxycytidine deaminase | 2'-deoxycytidine + H+ + H2O => ammonium + 2'-deoxyuridine | system | 3.5.4.5 | WP_012000493.1 | -
URA-PHOSPH-RXN: uracil phosphorylase;2'-deoxyuridine phosphorylase | 2'-deoxyuridine + phosphate <=> 2-deoxy-alpha-D-ribose 1-phosphate + uracil | system | 2.4.2.3, 2.4.2.2 | WP_012000491.1 | -
THYM-PHOSPH-RXN: thymidine phosphorylase | phosphate + thymidine <=> 2-deoxy-alpha-D-ribose 1-phosphate + thymine | system | 2.4.2.2, 2.4.2.4 | WP_012000491.1 | -